# Glycerolipid metabolism - Arthrobacter sp. 'calajunan' LS16
KEGG pathway arl00561
Organism: Arthrobacter sp. 'calajunan' LS16 (Prokaryotes > Bacteria > Actinomycetota > Arthrobacter)
The steps and any description are KEGG's general ones. This genome's genes are matched to them by orthology.
Only part of this genome's gene assignments is listed here.
Class: Metabolism > Lipid metabolism

Reactions
- 1-Acyl-sn-glycerol 3-phosphate => Phosphatidate. Phosphatidate + CoA <=> 1-Acyl-sn-glycerol 3-phosphate + Acyl-CoA (R02241, EC 2.3.1.51). Catalysed by 1-acyl-sn-glycerol-3-phosphate acyltransferase: AFL94_05700, AFL94_10050.
- sn-Glycerol 3-phosphate => Glycerol. sn-Glycerol 3-phosphate + H2O <=> Glycerol + Orthophosphate (R00841, EC 3.1.3.21). Catalysed by glycerol-1-phosphatase: AFL94_05480.
- Glycerol => sn-Glycerol 3-phosphate. ATP + Glycerol <=> ADP + sn-Glycerol 3-phosphate (R00847, EC 2.7.1.30). Catalysed by glycerol kinase: glpK (AFL94_08550).
- 1,2-Diacyl-sn-glycerol => Phosphatidate. ATP + 1,2-Diacyl-sn-glycerol <=> ADP + Phosphatidate (R02240, EC 2.7.1.107). Catalysed by diacylglycerol kinase (ATP): AFL94_00315, AFL94_11130, AFL94_17330.
- 1,2-Diacyl-sn-glycerol => 1,2-Diacyl-3-alpha-D-glucosyl-sn-glycerol. UDP-glucose + 1,2-Diacyl-sn-glycerol <=> UDP + 1,2-Diacyl-3-alpha-D-glucosyl-sn-glycerol (R10850, EC 2.4.1.337). Catalysed by 1,2-diacylglycerol 3-alpha-glucosyltransferase: AFL94_04455.
- D-Glyceraldehyde <=> D-Glycerate. D-Glyceraldehyde + NAD+ + H2O <=> D-Glycerate + NADH + H+ (R01752, EC 1.2.1.3). Catalysed by aldehyde dehydrogenase (NAD+): AFL94_00265, AFL94_15395, AFL94_15830.
- D-Glycerate => 2-Phospho-D-glycerate. D-Glycerate + ATP <=> 2-Phospho-D-glycerate + ADP (R08572, EC 2.7.1.165). Catalysed by glycerate 2-kinase: AFL94_16100.
